Vitamins and Cofactor Biosynthesis in Lactonifactor longoviformis DSM 17459
Subsystem of EMBL GEMs Lactonifactor longoviformis DSM 17459, a genome-scale metabolic model of Lactonifactor longoviformis DSM 17459. It holds 4 reactions and 2 genes.
The model file names no subsystems; reactions are grouped by the subsystem or pathway that their identifiers have in BiGG, VMH, KEGG or MetaCyc, so a group may be only a fragment of its pathway.

1. Hydroxymethylpyrimidine kinase (CTP) (HMPK2)
   4-Amino-5-hydroxymethyl-2-methylpyrimidine + CTP → 4-Amino-2-methyl-5-phosphomethylpyrimidine + CDP + H+  (cytosol)
   Genes: WP_072851789.1

2. Hydroxymethylpyrimidine kinase (UTP) (HMPK3)
   4-Amino-5-hydroxymethyl-2-methylpyrimidine + UTP → 4-Amino-2-methyl-5-phosphomethylpyrimidine + H+ + UDP  (cytosol)
   Genes: WP_072851789.1

3. Hydroxymethylpyrimidine kinase (GTP) (HMPK4)
   4-Amino-5-hydroxymethyl-2-methylpyrimidine + GTP → 4-Amino-2-methyl-5-phosphomethylpyrimidine + GDP + H+  (cytosol)
   Genes: WP_072851789.1

4. 2C-methyl-D-erythritol 2,4 cyclodiphosphate dehydratase (MECDPDH4)
   2-C-methyl-D-erythritol 2,4-cyclodiphosphate + H+ + Ferredoxin (reduced form 4:2) → 1-hydroxy-2-methyl-2-(E)-butenyl 4-diphosphate + H2O + Ferredoxin (oxidized form 4:2)  (cytosol)
   Genes: WP_072849061.1

Genes: WP_072851789.1, WP_072849061.1